One subsystem of GCF_001406695.1 (pascalaldo/bigg_models_data), a genome-scale metabolic model of an organism or community that the file does not name: 11 reactions and 18 genes.
The model file names no subsystems; reactions are grouped by the subsystem or pathway that their identifiers have in BiGG, VMH, KEGG or MetaCyc, so a group may be only a fragment of its pathway.

reaction | equation | compartment | EC | gene rule | PMID
ATP synthase (four protons for one ATP) (periplasm) | ADP [cytosol] + 4 H+ [periplasm] + Phosphate [cytosol] <-> ATP [cytosol] + H2O [cytosol] + 3 H+ [cytosol] | several | 3.6.3.14 | CLOINNGCF_001406695_07505 or (CLOINNGCF_001406695_07500 and CLOINNGCF_001406695_07505) | -
Calcium transport via ABC system | ATP [cytosol] + Calcium [extracellular space] + H2O [cytosol] -> ADP [cytosol] + Calcium [cytosol] + H+ [cytosol] + Phosphate [cytosol] | several | 3.6.3.8 | CLOINNGCF_001406695_07425 or CLOINNGCF_001406695_16300 | -
Cytochrome oxidase bo3 (ubiquinol-8: 4 protons) (periplasm) | 4 H+ [cytosol] + 0.5 O2 [cytosol] + Ubiquinol-8 [cytosol] -> H2O [cytosol] + 4 H+ [periplasm] + Ubiquinone-8 [cytosol] | several | - | - | -
Dimethyl sulfoxide reductase (Demethylmenaquinol 8) (periplasm) | 2-Demethylmenaquinol 8 [cytosol] + Dimethyl sulfoxide [periplasm] -> 2-Demethylmenaquinone 8 [cytosol] + Dimethyl sulfide [periplasm] + H2O [periplasm] | several | - | CLOINNGCF_001406695_17615 | -
Nitrite Reductase (NADH) | 5 H+ + 3 NADH + Nitrite -> 2 H2O + 3 NAD+ + Ammonium | cytosol | 1.7.1.15, 1.7.1.4 | CLOINNGCF_001406695_10145 or CLOINNGCF_001406695_11640 | -
Thioredoxin reductase (NADPH) | H+ + NADPH + Oxidized thioredoxin -> NADP+ + Reduced thioredoxin | cytosol | 1.6.4.5, 1.8.1.9 | CLOINNGCF_001406695_03795 or CLOINNGCF_001406695_03800 or CLOINNGCF_001406695_08730 or CLOINNGCF_001406695_10655 or CLOINNGCF_001406695_13010 or CLOINNGCF_001406695_13015 or CLOINNGCF_001406695_14740 or CLOINNGCF_001406695_17430 or CLOINNGCF_001406695_19505 | -
Cytochrome oxidase bd (menaquinol-8: 2 protons) (periplasm) | 2 H+ [cytosol] + Menaquinol 8 [cytosol] + 0.5 O2 [cytosol] -> H2O [cytosol] + 2 H+ [periplasm] + Menaquinone 8 [cytosol] | several | - | CLOINNGCF_001406695_18515 | -
NADPH Quinone Reductase (Menaquinone-8) | H+ + Menaquinone 8 + NADPH -> Menaquinol 8 + NADP+ | cytosol | - | CLOINNGCF_001406695_05775 | -
Dimethyl sulfoxide reductase (Menaquinol 8) (periplasm) | Dimethyl sulfoxide [periplasm] + Menaquinol 8 [cytosol] -> Dimethyl sulfide [periplasm] + H2O [periplasm] + Menaquinone 8 [cytosol] | several | - | CLOINNGCF_001406695_17615 | -
Quinol monooxygenase (menaquinol 8) | Menaquinol 8 + 2 O2 -> 2 H+ + Menaquinone 8 + 2 Superoxide anion | cytosol | - | - | -
Tetrathionate Dehydrogenase menaquinone 8  periplasm | Menaquinol 8 [cytosol] + Tetrathionate [periplasm] -> 2 H+ [periplasm] + Menaquinone 8 [cytosol] + 2 Thiosulfate [periplasm] | several | - | - | -

Subsystem: Oxidative Phosphorylation